Lactobacillus dextrinicus DSM 20335 (Tjmoutinho/Lactobacillus): Reactions with no subsystem (part 1 of 2)
Organism: Lapidilactobacillus dextrinicus DSM 20335
243 reactions and 174 genes.

reaction | equation | compartment | EC | gene rule | PMID
rxn00390_c: N-Acyl-L-aspartate amidohydrolase | H2O + N-Acyl-L-aspartate <-> L-Aspartate + Carboxylic acid | cytosol | 3.5.1.15 | 1423738_._3_._peg_._521 | -
rxn12637_c: aminopeptidase | H2O + gly-asp-L <-> Glycine + L-Aspartate | cytosol | 3.4.13.18 | 1423738_._3_._peg_._697 or 1423738_._3_._peg_._992 | -
rxn12846_c: Gly-Phe aminopeptidase | H2O + Gly-Phe <-> Glycine + L-Phenylalanine | cytosol | 3.4.11.2 | 1423738_._3_._peg_._697 or 1423738_._3_._peg_._992 | -
rxn12641_c: aminopeptidase | H2O + L-alanylglycine <-> Glycine + L-Alanine | cytosol | 3.4.13.18 | 1423738_._3_._peg_._697 or 1423738_._3_._peg_._992 | -
rxn12847_c: Gly-Try aminopeptidase | H2O + Gly-Tyr <-> Glycine + L-Tyrosine | cytosol | 3.4.11.2 | 1423738_._3_._peg_._697 or 1423738_._3_._peg_._992 | -
rxn12646_c: aminopeptidase | H2O + Gly-Gln <-> Glycine + L-Glutamine | cytosol | 3.4.13.18 | 1423738_._3_._peg_._697 or 1423738_._3_._peg_._992 | -
rxn12844_c: Gly-Cys aminopeptidase | H2O + Gly-Cys <-> Glycine + L-Cysteine | cytosol | 3.4.11.2 | 1423738_._3_._peg_._697 or 1423738_._3_._peg_._992 | -
rxn12634_c: methionyl aminopeptidase | H2O + gly-glu-L <-> L-Glutamate + Glycine | cytosol | - | 1423738_._3_._peg_._697 or 1423738_._3_._peg_._992 | -
rxn01210_c: 10-Formyltetrahydrofolate:L-glutamate ligase (ADP-forming) | ATP + L-Glutamate + 10-Formyltetrahydrofolate -> ADP + Phosphate + H+ + 10-Formyl-THF-L-glutamate | cytosol | 6.3.2.12, 6.3.2.17 | 1423738_._3_._peg_._646 and 1423738_._3_._peg_._646 | -
rxn12640_c: methionyl aminopeptidase | H2O + ala-L-glu-L <-> L-Glutamate + L-Alanine | cytosol | - | 1423738_._3_._peg_._697 or 1423738_._3_._peg_._992 | -
rxn00181_c: ATP:L-glutamate 1-phosphotransferase | ATP + L-Glutamate + H+ <-> ADP + L-Glutamyl 1-phosphate | cytosol | 2.7.2.13 | 1423738_._3_._peg_._1295 | -
bio1: GramPositiveBiomass auto biomass | 41.2914 ATP + 0.00793966 NAD + 0.00793966 NADP + 0.00793966 CoA + 0.00793966 FAD + 0.00793966 Pyridoxal phosphate + 0.00793966 S-Adenosyl-L-methionine + 0.261005 L-Glutamate + 0.00793966 Heme + 0.00793966 Mn2+ + 0.409331 Glycine + 0.00793966 Zn2+ + 0.267561 L-Alanine + 0.0424026 GTP + 0.323695 L-Lysine + 0.148326 L-Aspartate + 0.00793966 GSH + 0.00793966 Sulfate + 0.193398 L-Arginine + 0.0261242 CTP + 0.261005 L-Glutamine + 0.216753 L-Serine + 0.00793966 TPP + 0.00793966 Cu2+ + 0.113498 L-Methionine + 0.0282247 UTP + 0.00793966 Ca2+ + 0.0544956 L-Tryptophan + 0.176189 L-Phenylalanine + 41.257 H+ + 0.11104 L-Tyrosine + 0.056954 L-Cysteine + 0.00793966 Tetrahydrofolate + 0.00793966 Cl- + 0.34746 L-Leucine + 0.0166501 dATP + 0.00793966 Putrescine + 0.0819482 L-Histidine + 0.161028 L-Proline + 0.148326 L-Asparagine + 0.00793966 Co2+ + 0.307716 L-Valine + 0.186842 L-Threonine + 0.00793966 Calomide + 0.00793966 10-Formyltetrahydrofolate + 0.00793966 K+ + 0.00793966 Riboflavin + 0.0102266 dGTP + 0.00793966 Mg + 0.00793966 Spermidine + 0.270429 L-Isoleucine + 0.00793966 5-Methyltetrahydrofolate + 0.0102266 dCTP + 0.0166501 TTP + 0.00793966 Siroheme + 0.00180606 Bactoprenyl diphosphate + 0.00793966 Fe2+ + 0.00793966 fe3 + 0.00180606 tcam + 0.00793966 ACP + 0.00793966 2-Demethylmenaquinone 8 + 0.00793966 Menaquinone 8 + 0.00858713 phosphatidylethanolamine dioctadecanoyl + 0.00858713 Phosphatidylglycerol dioctadecanoyl + 0.00793966 Ubiquinone-8 + 0.00180606 Peptidoglycan polymer (n subunits) + 0.00180606 glycerol teichoic acid (n=45), linked, unsubstituted + 0.00180606 glycerol teichoic acid (n=45), linked, D-ala substituted + 0.00180606 glycerol teichoic acid (n=45), linked, glucose substituted + 0.00858713 Diisoheptadecanoylphosphatidylethanolamine + 0.00858713 Dianteisoheptadecanoylphosphatidylethanolamine + 0.00858713 Diisoheptadecanoylphosphatidylglycerol + 0.00858713 Dianteisoheptadecanoylphosphatidylglycerol + 0.00180606 Stearoyllipoteichoic acid (n=24), linked, unsubstituted + 0.00180606 Isoheptadecanoyllipoteichoic acid (n=24), linked, unsubstituted + 0.00180606 Anteisoheptadecanoyllipoteichoic acid (n=24), linked, unsubstituted + 0.00180606 Stearoyllipoteichoic acid (n=24), linked, glucose substituted + 0.00180606 Isoheptadecanoyllipoteichoic acid (n=24), linked, glucose substituted + 0.00180606 Anteisoheptadecanoyllipoteichoic acid (n=24), linked, glucose substituted + 0.00180606 Stearoyllipoteichoic acid (n=24), linked, N-acetyl-D-glucosamine + 0.00180606 Isoheptadecanoyllipoteichoic acid (n=24), linked, N-acetyl-D-glucosamine + 0.00180606 Anteisoheptadecanoyllipoteichoic acid (n=24), linked, N-acetyl-D-glucosamine + 0.00180606 Stearoyllipoteichoic acid (n=24), linked, D-alanine substituted + 0.00180606 Isoheptadecanoyllipoteichoic acid (n=24), linked, D-alanine substituted + 0.00180606 Anteisoheptadecanoyllipoteichoic acid (n=24), linked, D-alanine substituted + 0.00858713 Stearoylcardiolipin (B. subtilis) + 0.00858713 Isoheptadecanoylcardiolipin (B. subtilis) + 0.00858713 Anteisoheptadecanoylcardiolipin (B. subtilis) + Protein biosynthesis + DNA replication + RNA transcription -> 45.354 H2O + 41.257 ADP + 41.2491 Phosphate + 0.1849 PPi + 0.00793966 Dimethylbenzimidazole + 0.00793966 Cobinamide + Biomass + 0.00793966 apo-ACP + 0.00722423 Peptidoglycan polymer (n-1 subunits) | cytosol | - | - | -
rxn10199_c: Peptidoglycan subunit synthesis | Undecaprenyl-diphospho-N-acetylmuramoyl--N-acetylglucosamine-L-ala-D-glu-meso-2-6-diaminopimeloyl-D-ala-D-ala + Peptidoglycan polymer (n-1 subunits) <-> Bactoprenyl diphosphate + Peptidoglycan polymer (n subunits) | cytosol | - | 1423738_._3_._peg_._1263 or 1423738_._3_._peg_._1450 or 1423738_._3_._peg_._866 | -
rxn10195_c: Teichoic acid (glucose substituted) export | Prenol-45n teichoic acid-glucose substituted + Peptidoglycan polymer (n-1 subunits) -> H+ + Undecaprenylphosphate + glycerol teichoic acid (n=45), linked, glucose substituted | cytosol | 3.6.3.40 | - | -
rxn10194_c: Teichoic acid (unsubstituted) export | Prenol-45n teichoic acid + Peptidoglycan polymer (n-1 subunits) -> H+ + Undecaprenylphosphate + glycerol teichoic acid (n=45), linked, unsubstituted | cytosol | 3.6.3.40 | - | -
rxn10196_c: Teichoic acid (D-alanine substituted) export | Prenol-45n teichoic acid-alanine substituted + Peptidoglycan polymer (n-1 subunits) -> H+ + Undecaprenylphosphate + glycerol teichoic acid (n=45), linked, D-ala substituted | cytosol | 3.6.3.40 | - | -
rxn12644_c: methionyl aminopeptidase | H2O + ala-L-Thr-L <-> L-Alanine + L-Threonine | cytosol | - | 1423738_._3_._peg_._697 or 1423738_._3_._peg_._992 | -
rxn12639_c: aminopeptidase | H2O + Ala-Gln <-> L-Alanine + L-Glutamine | cytosol | 3.4.13.18 | 1423738_._3_._peg_._697 or 1423738_._3_._peg_._992 | -
rxn12633_c: aminopeptidase | H2O + ala-L-asp-L <-> L-Alanine + L-Aspartate | cytosol | 3.4.13.18 | 1423738_._3_._peg_._697 or 1423738_._3_._peg_._992 | -
rxn12642_c: aminopeptidase | H2O + Ala-His <-> L-Alanine + L-Histidine | cytosol | 3.4.13.18 | 1423738_._3_._peg_._697 or 1423738_._3_._peg_._992 | -
rxn12636_c: methionyl aminopeptidase | H2O + H+ + met-L-ala-L <-> L-Alanine + L-Methionine | cytosol | - | 1423738_._3_._peg_._697 or 1423738_._3_._peg_._992 | -
rxn12635_c: aminopeptidase | H2O + Gly-Met <-> Glycine + L-Methionine | cytosol | 3.4.13.18 | 1423738_._3_._peg_._697 or 1423738_._3_._peg_._992 | -
rxn12845_c: Gly-Leu aminopeptidase | H2O + Gly-Leu <-> Glycine + L-Leucine | cytosol | 3.4.11.2 | 1423738_._3_._peg_._697 or 1423738_._3_._peg_._992 | -
rxn03094_c: Glycodeoxycholate amidohydrolase | H2O + Glycodeoxycholate <-> Glycine + Deoxycholate | cytosol | 3.5.1.24 | 1423738_._3_._peg_._1516 | -
rxn12645_c: methionyl aminopeptidase | H2O + gly-asn-L <-> Glycine + L-Asparagine | cytosol | - | 1423738_._3_._peg_._697 or 1423738_._3_._peg_._992 | -
rxn03095_c: Taurodeoxycholate amidohydrolase | H2O + Taurodeoxycholate <-> Taurine + Deoxycholate | cytosol | 3.5.1.24 | 1423738_._3_._peg_._1516 | -
rxn09310_c: thiazole phosphate synthesis | ATP + L-Tyrosine + L-Cysteine + 1-deoxy-D-xylulose5-phosphate -> H2O + CO2 + PPi + AMP + L-Alanine + 2 H+ + 4-Methyl-5--2-phosphoethyl-thiazole + 4-Hydroxy-benzylalcohol | cytosol | - | 1423738_._3_._peg_._1139 | -
rxn06062_c: O-Acylcarnitine acylhydrolase | H2O + O-Acylcarnitine <-> Carboxylic acid + H+ + Carnitine | cytosol | 3.1.1.28 | 1423738_._3_._peg_._526 | -
rxn05250_c: FACOAL160(ISO) | ATP + CoA + fa6 -> PPi + AMP + fa6coa | cytosol | 6.2.1.3 | 1423738_._3_._peg_._539 | -
rxn13783_c: DNA replication | -> DNA replication | cytosol | - | (1423738_._3_._peg_._1697 or 1423738_._3_._peg_._1702 or 1423738_._3_._peg_._77) and 1423738_._3_._peg_._1007 and 1423738_._3_._peg_._1021 and 1423738_._3_._peg_._1242 and 1423738_._3_._peg_._1309 and 1423738_._3_._peg_._1314 and 1423738_._3_._peg_._1351 and 1423738_._3_._peg_._1358 and 1423738_._3_._peg_._1359 and 1423738_._3_._peg_._1369 and 1423738_._3_._peg_._1403 and 1423738_._3_._peg_._1410 and 1423738_._3_._peg_._1411 and 1423738_._3_._peg_._69 and 1423738_._3_._peg_._70 and 1423738_._3_._peg_._733 and 1423738_._3_._peg_._74 and 1423738_._3_._peg_._75 and 1423738_._3_._peg_._910 | -
rxn00771_c: ATP:D-ribose-5-phosphate 1-phosphotransferase | ATP + H+ + ribose-5-phosphate <-> ADP + Ribose 1,5-bisphosphate | cytosol | 2.7.1.18 | 1423738_._3_._peg_._584 | -
rxn10225_c: isohexadecanoyl-phosphatidate cytidylyltransferase | CTP + 1,2-diisohexadecanoyl-sn-glycerol 3-phosphate <-> PPi + H+ + CDP-1,2-diisohexadecanoylglycerol | cytosol | 2.7.7.41 | 1423738_._3_._peg_._1561 | -
rxn10264_c: isohexadecanoyl-CDPdiacylglycerol:sn-glycerol-3-phosphate 3-phosphatidyltransferase | Glycerol-3-phosphate + CDP-1,2-diisohexadecanoylglycerol <-> CMP + Diisohexadecanoylphosphatidylglycerophosphate | cytosol | 2.7.8.5 | 1423738_._3_._peg_._688 | -
rxn03463_c: rxn03463 | CMP-N-acetylneuraminate + GT1a <-> CMP + H+ + GQ1 | cytosol | 2.4.99.8 | 1423738_._3_._peg_._999 | -
rxn03465_c: Acylneuraminyl hydrolase | Neu5Ac + GT1b <-> H2O + GQ1 | cytosol | 3.2.1.18 | 1423738_._3_._peg_._1090 or 1423738_._3_._peg_._377 | -
rxn00816_c: Lactose galactohydrolase | H2O + LACT <-> D-Glucose + Galactose | cytosol | 3.2.1.108, 3.2.1.23 | 1423738_._3_._peg_._1084 or 1423738_._3_._peg_._1084 | -
rxn08934_c: Maltodextrin glucosidase (maltopentaose) | H2O + Maltopentaose <-> D-Glucose + Maltotetraose | cytosol | - | 1423738_._3_._peg_._1123 or 1423738_._3_._peg_._151 | -
rxn08935_c: Maltodextrin glucosidase (maltohexaose) | H2O + Maltohexaose <-> D-Glucose + Maltopentaose | cytosol | - | 1423738_._3_._peg_._1123 or 1423738_._3_._peg_._151 | -
rxn08933_c: Maltodextrin glucosidase (maltotetraose) | H2O + Maltotetraose <-> D-Glucose + Amylotriose | cytosol | - | 1423738_._3_._peg_._1123 or 1423738_._3_._peg_._151 | -
rxn00223_c: D-glucose aldose-ketose-isomerase | D-Glucose <-> D-Fructose | cytosol | 5.3.1.5 | 1423738_._3_._peg_._1653 | -
rxn00547_c: ATP:D-fructose 6-phosphotransferase | ATP + D-Fructose <-> ADP + H+ + D-fructose-6-phosphate | cytosol | 2.7.1.1, 2.7.1.4 | 1423738_._3_._peg_._1092 or 1423738_._3_._peg_._388 or 1423738_._3_._peg_._429 | -
rxn00557_c: ITP:D-fructose-6-phosphate 1-phosphotransferase | ITP + D-fructose-6-phosphate <-> H+ + IDP + D-fructose-1,6-bisphosphate | cytosol | 2.7.1.11 | 1423738_._3_._peg_._698 | -
rxn00556_c: UTP:D-fructose-6-phosphate 1-phosphotransferase | UTP + D-fructose-6-phosphate <-> UDP + H+ + D-fructose-1,6-bisphosphate | cytosol | 2.7.1.11 | 1423738_._3_._peg_._698 | -
rxn04043_c: ADP:D-fructose-6-phosphate 1-phosphotransferase | ADP + D-fructose-6-phosphate <-> AMP + 2 H+ + D-fructose-1,6-bisphosphate | cytosol | 2.7.1.146 | 1423738_._3_._peg_._1072 | -
rxn00554_c: CTP:D-fructose-6-phosphate 1-phosphotransferase | CTP + D-fructose-6-phosphate <-> H+ + CDP + D-fructose-1,6-bisphosphate | cytosol | 2.7.1.11 | 1423738_._3_._peg_._698 | -
rxn00559_c: D-mannose-6-phosphate aldose-ketose-isomerase | D-mannose-6-phosphate <-> D-fructose-6-phosphate | cytosol | 5.3.1.8 | 1423738_._3_._peg_._108 | -
rxn00558_c: D-glucose-6-phosphate aldose-ketose-isomerase | D-glucose-6-phosphate <-> D-fructose-6-phosphate | cytosol | 5.3.1.9 | 1423738_._3_._peg_._1653 | -
rxn08936_c: Maltodextrin glucosidase (maltoheptaose) | H2O + Maltoheptaose <-> D-Glucose + Maltohexaose | cytosol | - | 1423738_._3_._peg_._1123 or 1423738_._3_._peg_._151 | -
rxn09978_c: beta-glucosidase (methyl-alpha-D-glucoside) | H2O + alpha-Methyl-D-glucoside <-> D-Glucose + Methanol | cytosol | 3.2.1.21 | 1423738_._3_._peg_._1090 or 1423738_._3_._peg_._377 | -
rxn09979_c: beta-glucosidase | H2O + beta-Methylglucoside <-> D-Glucose + Methanol | cytosol | 3.2.1.21 | 1423738_._3_._peg_._1090 or 1423738_._3_._peg_._377 | -
rxn03462_c: Gal-beta1->3GalNAc-beta1->4Gal-beta1->4Glc-beta1->1'Cer galactohydrolase | H2O + GA1 <-> Galactose + GA2 | cytosol | 3.2.1.23 | 1423738_._3_._peg_._1084 | -
rxn06752_c: rxn06752 | H2O + GM2 <-> Neu5Ac + GA2 | cytosol | 3.2.1.18 | 1423738_._3_._peg_._1090 or 1423738_._3_._peg_._377 | -
rxn06394_c: rxn06394 | Neu5Ac + LacCer <-> H2O + GM3 | cytosol | 3.2.1.18 | 1423738_._3_._peg_._1090 or 1423738_._3_._peg_._377 | -
rxn03467_c: rxn03467 | H2O + GT1b <-> Neu5Ac + GD1b | cytosol | 3.2.1.18 | 1423738_._3_._peg_._1090 or 1423738_._3_._peg_._377 | -
rxn06760_c: rxn06760 | Neu5Ac + GM1 <-> H2O + GD1a | cytosol | 3.2.1.18 | 1423738_._3_._peg_._1090 or 1423738_._3_._peg_._377 | -
rxn03185_c: rxn03185 | CMP-N-acetylneuraminate + GD1a <-> CMP + H+ + GT1b | cytosol | 2.4.99.8 | 1423738_._3_._peg_._999 | -
rxn06759_c: rxn06759 | CMP-N-acetylneuraminate + GM1 <-> CMP + H+ + GD1b | cytosol | 2.4.99.8 | 1423738_._3_._peg_._999 | -
rxn05814_c: ATP:nucleoside-phosphate phosphotransferase | ATP + Nucleoside phosphate <-> ADP + NDP | cytosol | 2.7.4.4 | 1423738_._3_._peg_._1004 | -
rxn10317_c: myristoyl-lipoteichoic acid synthesis (n=24), unlinked, D-alanine substituted | 24 ATP + 24 D-Alanine + Myristoyllipoteichoic acid (n=24), linked, unsubstituted -> 24 PPi + 24 AMP + 50 H+ + Myristoyllipoteichoic acid (n=24), linked, D-alanine substituted | cytosol | - | 1423738_._3_._peg_._170 | -
rxn08308_c: CDP-diacylglycerol synthetase (n-C14:1) | CTP + 1,2-ditetradec-7-enoyl-sn-glycerol 3-phosphate <-> PPi + H+ + CDP-1,2-ditetradec-7-enoylglycerol | cytosol | 2.7.7.41 | 1423738_._3_._peg_._1561 | -
rxn09110_c: Phosphatidylglycerol synthase (n-C14:1) | Glycerol-3-phosphate + CDP-1,2-ditetradec-7-enoylglycerol <-> CMP + Phosphatidylglycerophosphate ditetradec-7-enoyl | cytosol | 2.7.8.5 | 1423738_._3_._peg_._688 | -
rxn05733_c: O3-acetyl-L-serine:thiosulfate 2-amino-2-carboxyethyltransferase (reducing, L-cysteine-forming) | H2S2O3 + O-Acetyl-L-serine + trdrd -> Acetate + H+ + Sulfite + L-Cysteine + trdox | cytosol | 2.5.1.47, 2.5.1.49 | 1423738_._3_._peg_._1220 | -
rxn08669_c: Glycerophosphodiester phosphodiesterase (Glycerophosphoglycerol) | H2O + Glycerophosphoglycerol <-> H+ + Glycerol-3-phosphate + Glycerol | cytosol | 3.1.4.46 | 1423738_._3_._peg_._1467 or 1423738_._3_._peg_._862 | -
rxn10262_c: isopentadecanoyl-CDPdiacylglycerol:sn-glycerol-3-phosphate 3-phosphatidyltransferase | Glycerol-3-phosphate + CDP-1,2-diisopentadecanoylglycerol <-> CMP + Diisopentadecanoylphosphatidylglycerophosphate | cytosol | 2.7.8.5 | 1423738_._3_._peg_._688 | -
rxn10263_c: anteisopentadecanoyl-CDPdiacylglycerol:sn-glycerol-3-phosphate 3-phosphatidyltransferase | Glycerol-3-phosphate + CDP-1,2-dianteisopentadecanoylglycerol <-> CMP + Dianteisopentadecanoylphosphatidylglycerophosphate | cytosol | 2.7.8.5 | 1423738_._3_._peg_._688 | -
rxn09111_c: Phosphatidylglycerol synthase (n-C16:0) | Glycerol-3-phosphate + CDP-1,2-dihexadecanoylglycerol <-> CMP + Phosphatidylglycerophosphate dihexadecanoyl | cytosol | 2.7.8.5 | 1423738_._3_._peg_._688 | -
rxn09114_c: Phosphatidylglycerol synthase (n-C18:1) | Glycerol-3-phosphate + CDP-1,2-dioctadec-11-enoylglycerol <-> CMP + Phosphatidylglycerophosphate dioctadec-11-enoyl | cytosol | 2.7.8.5 | 1423738_._3_._peg_._688 | -
rxn09113_c: Phosphatidylglycerol synthase (n-C18:0) | Glycerol-3-phosphate + CDP-1,2-dioctadecanoylglycerol <-> CMP + Phosphatidylglycerophosphate dioctadecanoyl | cytosol | 2.7.8.5 | 1423738_._3_._peg_._688 | -
rxn10260_c: anteisoheptadecanoyl-CDPdiacylglycerol:sn-glycerol-3-phosphate 3-phosphatidyltransferase | Glycerol-3-phosphate + CDP-1,2-dianteisoheptadecanoylglycerol <-> CMP + Dianteisoheptadecanoylphosphatidylglycerophosphate | cytosol | 2.7.8.5 | 1423738_._3_._peg_._688 | -
rxn10266_c: anteisoheptadecanoyl-Phosphatidylglycerophosphate phosphohydrolase | H2O + Dianteisoheptadecanoylphosphatidylglycerophosphate -> Phosphate + H+ + Dianteisoheptadecanoylphosphatidylglycerol | cytosol | 3.1.3.27 | - | -
rxn10338_c: anteisoheptadecanoyl-cardiolipin synthase | 2 Dianteisoheptadecanoylphosphatidylglycerol -> Glycerol + Anteisoheptadecanoylcardiolipin (B. subtilis) | cytosol | - | - | -
rxn09109_c: Phosphatidylglycerol synthase (n-C14:0) | Glycerol-3-phosphate + CDP-1,2-ditetradecanoylglycerol <-> CMP + Phosphatidylglycerophosphate ditetradecanoyl | cytosol | 2.7.8.5 | 1423738_._3_._peg_._688 | -
rxn10259_c: isoheptadecanoyl-CDPdiacylglycerol:sn-glycerol-3-phosphate 3-phosphatidyltransferase | Glycerol-3-phosphate + CDP-1,2-diisoheptadecanoylglycerol <-> CMP + Diisoheptadecanoylphosphatidylglycerophosphate | cytosol | 2.7.8.5 | 1423738_._3_._peg_._688 | -
rxn10265_c: isoheptadecanoyl-Phosphatidylglycerophosphate phosphohydrolase | H2O + Diisoheptadecanoylphosphatidylglycerophosphate -> Phosphate + H+ + Diisoheptadecanoylphosphatidylglycerol | cytosol | 3.1.3.27 | - | -
rxn10337_c: isoheptadecanoyl-cardiolipin synthase | 2 Diisoheptadecanoylphosphatidylglycerol -> Glycerol + Isoheptadecanoylcardiolipin (B. subtilis) | cytosol | - | - | -
rxn10261_c: isotetradecanoyl-CDPdiacylglycerol:sn-glycerol-3-phosphate 3-phosphatidyltransferase | Glycerol-3-phosphate + CDP-1,2-diisotetradecanoylglycerol <-> CMP + Diisotetradecanoylphosphatidylglycerophosphate | cytosol | 2.7.8.5 | 1423738_._3_._peg_._688 | -
rxn09108_c: Phosphatidylglycerol synthase (n-C12:0) | Glycerol-3-phosphate + CDP-1,2-didodecanoylglycerol <-> CMP + Phosphatidylglycerophosphate didodecanoyl | cytosol | 2.7.8.5 | 1423738_._3_._peg_._688 | -
rxn09112_c: Phosphatidylglycerol synthase (n-C16:1) | Glycerol-3-phosphate + CDP-1,2-dihexadec-9-enoylglycerol <-> CMP + Phosphatidylglycerophosphate dihexadec-9-enoyl | cytosol | 2.7.8.5 | 1423738_._3_._peg_._688 | -
rxn10206_c: anteisoheptadecanoyl-glycerol-3-phosphate O-acyltransferase | Glycerol-3-phosphate + fa12coa -> CoA + 1-anteisoheptadecanoyl-sn-glycerol 3-phosphate | cytosol | 2.3.1.15 | - | -
rxn10215_c: anteisoheptadecanoyl-1-acylglycerol-3-phosphate O-acyltransferase | fa12coa + 1-anteisoheptadecanoyl-sn-glycerol 3-phosphate -> CoA + H+ + 1,2-dianteisoheptadecanoyl-sn-glycerol 3-phosphate | cytosol | 2.3.1.51 | - | -
rxn10221_c: anteisoheptadecanoyl-phosphatidate cytidylyltransferase | CTP + 1,2-dianteisoheptadecanoyl-sn-glycerol 3-phosphate <-> PPi + H+ + CDP-1,2-dianteisoheptadecanoylglycerol | cytosol | 2.7.7.41 | 1423738_._3_._peg_._1561 | -
rxn10227_c: anteisoheptadecanoyl-CDPdiacylglycerol-serine O-phosphatidyltransferase | L-Serine + CDP-1,2-dianteisoheptadecanoylglycerol -> CMP + 2 H+ + Dianteisoheptadecanoylphosphatidylserine | cytosol | 2.7.8.8 | - | -
rxn10233_c: anteisoheptadecanoyl-phosphatidylserine decarboxylase | 2 H+ + Dianteisoheptadecanoylphosphatidylserine -> CO2 + Dianteisoheptadecanoylphosphatidylethanolamine | cytosol | 4.1.1.65 | - | -
rxn10239_c: anteisoheptadecanoyl-phosphatidic acid phosphatase | H2O + 1,2-dianteisoheptadecanoyl-sn-glycerol 3-phosphate -> Phosphate + H+ + 1,2-Dianteisoheptadecanoyl-sn-glycerol | cytosol | 3.1.3.4 | - | -
rxn10284_c: anteisoheptadecanoyl-UDP-glucosyltransferase (monoglucosyl) | UDP-glucose + 1,2-Dianteisoheptadecanoyl-sn-glycerol -> UDP + Monoglucosyl-1,2 dianteisoheptadecanoylglycerol | cytosol | - | - | -
rxn10275_c: anteisoheptadecanoyl-UDP-glucosyltransferase (diglucosyl) | UDP-glucose + Monoglucosyl-1,2 dianteisoheptadecanoylglycerol -> UDP + Diglucosyl-1,2 dianteisoheptadecanoylglycerol | cytosol | - | - | -
rxn10293_c: anteisoheptadecanoyl-lipoteichoic acid synthesis (n=24), linked, unsubstituted | 24 CDPglycerol + Diglucosyl-1,2 dianteisoheptadecanoylglycerol -> 24 CMP + 24 H+ + Anteisoheptadecanoyllipoteichoic acid (n=24), linked, unsubstituted | cytosol | 2.7.8.12 | - | -
rxn10320_c: anteisoheptadecanoyl-lipoteichoic acid synthesis (n=24), unlinked, D-alanine substituted | 24 ATP + 24 D-Alanine + Anteisoheptadecanoyllipoteichoic acid (n=24), linked, unsubstituted -> 24 PPi + 24 AMP + 48 H+ + Anteisoheptadecanoyllipoteichoic acid (n=24), linked, D-alanine substituted | cytosol | - | 1423738_._3_._peg_._170 | -
rxn10311_c: anteisoheptadecanoyl-lipoteichoic acid synthesis (n=24), linked, N-acetylglucosamine substituted | 24 UDP-N-acetylglucosamine + Anteisoheptadecanoyllipoteichoic acid (n=24), linked, unsubstituted -> 24 UDP + Anteisoheptadecanoyllipoteichoic acid (n=24), linked, N-acetyl-D-glucosamine | cytosol | 2.7.8.- | - | -
rxn10302_c: anteisoheptadecanoyl-lipoteichoic acid synthesis (n=24), linked, glucose substituted | 24 UDP-glucose + Anteisoheptadecanoyllipoteichoic acid (n=24), linked, unsubstituted -> 24 UDP + Anteisoheptadecanoyllipoteichoic acid (n=24), linked, glucose substituted | cytosol | 2.4.1.52 | - | -
rxn10205_c: isoheptadecanoyl-glycerol-3-phosphate O-acyltransferase | Glycerol-3-phosphate + fa11coa -> CoA + 1-isoheptadecanoyl-sn-glycerol 3-phosphate | cytosol | 2.3.1.15 | - | -
rxn10214_c: isoheptadecanoyl-1-acylglycerol-3-phosphate O-acyltransferase | fa11coa + 1-isoheptadecanoyl-sn-glycerol 3-phosphate -> CoA + H+ + 1,2-diisoheptadecanoyl-sn-glycerol 3-phosphate | cytosol | 2.3.1.51 | - | -
rxn10220_c: isoheptadecanoyl-phosphatidate cytidylyltransferase | CTP + 1,2-diisoheptadecanoyl-sn-glycerol 3-phosphate <-> PPi + H+ + CDP-1,2-diisoheptadecanoylglycerol | cytosol | 2.7.7.41 | 1423738_._3_._peg_._1561 | -
rxn10226_c: isoheptadecanoyl-CDPdiacylglycerol-serine O-phosphatidyltransferase | L-Serine + CDP-1,2-diisoheptadecanoylglycerol -> CMP + 2 H+ + Diisoheptadecanoylphosphatidylserine | cytosol | 2.7.8.8 | - | -
rxn10232_c: isoheptadecanoyl-phosphatidylserine decarboxylase | 2 H+ + Diisoheptadecanoylphosphatidylserine -> CO2 + Diisoheptadecanoylphosphatidylethanolamine | cytosol | 4.1.1.65 | - | -
rxn10238_c: isoheptadecanoyl-phosphatidic acid phosphatase | H2O + 1,2-diisoheptadecanoyl-sn-glycerol 3-phosphate -> Phosphate + H+ + 1,2-Diisoheptadecanoyl-sn-glycerol | cytosol | 3.1.3.4 | - | -
rxn10283_c: isoheptadecanoyl-UDP-glucosyltransferase (monoglucosyl) | UDP-glucose + 1,2-Diisoheptadecanoyl-sn-glycerol -> UDP + Monoglucosyl-1,2 diisoheptadecanoylglycerol | cytosol | - | - | -
rxn10274_c: isoheptadecanoyl-UDP-glucosyltransferase (diglucosyl) | UDP-glucose + Monoglucosyl-1,2 diisoheptadecanoylglycerol -> UDP + Diglucosyl-1,2 diisoheptadecanoylglycerol | cytosol | - | - | -
rxn10292_c: isoheptadecanoyl-lipoteichoic acid synthesis (n=24), linked, unsubstituted | 24 CDPglycerol + Diglucosyl-1,2 diisoheptadecanoylglycerol -> 24 CMP + 24 H+ + Isoheptadecanoyllipoteichoic acid (n=24), linked, unsubstituted | cytosol | 2.7.8.12 | - | -
rxn10319_c: isoheptadecanoyl-lipoteichoic acid synthesis (n=24), unlinked, D-alanine substituted | 24 ATP + 24 D-Alanine + Isoheptadecanoyllipoteichoic acid (n=24), linked, unsubstituted -> 24 PPi + 24 AMP + 48 H+ + Isoheptadecanoyllipoteichoic acid (n=24), linked, D-alanine substituted | cytosol | - | 1423738_._3_._peg_._170 | -
rxn10310_c: isoheptadecanoyl-lipoteichoic acid synthesis (n=24), linked, N-acetylglucosamine substituted | 24 UDP-N-acetylglucosamine + Isoheptadecanoyllipoteichoic acid (n=24), linked, unsubstituted -> 24 UDP + Isoheptadecanoyllipoteichoic acid (n=24), linked, N-acetyl-D-glucosamine | cytosol | 2.7.8.- | - | -
rxn10301_c: isoheptadecanoyl-lipoteichoic acid synthesis (n=24), linked, glucose substituted | 24 UDP-glucose + Isoheptadecanoyllipoteichoic acid (n=24), linked, unsubstituted -> 24 UDP + Isoheptadecanoyllipoteichoic acid (n=24), linked, glucose substituted | cytosol | 2.4.1.52 | - | -
rxn08822_c: Lysophospholipase L2 (2-acylglycerophosphotidate, n-C18:0) | 2 H+ + Glycerol-3-phosphate + ocdca -> H2O + 2-octadecanoyl-sn-glycerol 3-phosphate | cytosol | 3.1.1.5 | - | -
rxn09128_c: Phospholipase A1 (phosphatidate, n-C18:0) (periplasm) | H+ + ocdca + 2-octadecanoyl-sn-glycerol 3-phosphate -> H2O + 1,2-dioctadecanoyl-sn-glycerol 3-phosphate | cytosol | 3.1.1.32 | - | -
rxn08311_c: CDP-diacylglycerol synthetase (n-C18:0) | CTP + 1,2-dioctadecanoyl-sn-glycerol 3-phosphate <-> PPi + H+ + CDP-1,2-dioctadecanoylglycerol | cytosol | 2.7.7.41 | 1423738_._3_._peg_._1561 | -
rxn09067_c: Phosphatidate phosphatase (n-C18:0) | H2O + 1,2-dioctadecanoyl-sn-glycerol 3-phosphate -> Phosphate + H+ + 1,2-Diacyl-sn-glycerol dioctadecanoyl | cytosol | 3.1.3.4 | - | -
rxn10282_c: stearoyl-UDP-glucosyltransferase (monoglucosyl) | UDP-glucose + 1,2-Diacyl-sn-glycerol dioctadecanoyl -> UDP + Monoglucosyl-1,2 distearoylglycerol | cytosol | - | - | -
rxn10273_c: stearoyl-UDP-glucosyltransferase (diglucosyl) | UDP-glucose + Monoglucosyl-1,2 distearoylglycerol -> UDP + Diglucosyl-1,2 distearoylglycerol | cytosol | - | - | -
rxn10291_c: stearoyl-lipoteichoic acid synthesis (n=24), linked, unsubstituted | 24 CDPglycerol + Diglucosyl-1,2 distearoylglycerol -> 24 CMP + 24 H+ + Stearoyllipoteichoic acid (n=24), linked, unsubstituted | cytosol | 2.7.8.12 | - | -
rxn10318_c: stearoyl-lipoteichoic acid synthesis (n=24), unlinked, D-alanine substituted | 24 ATP + 24 D-Alanine + Stearoyllipoteichoic acid (n=24), linked, unsubstituted -> 24 PPi + 24 AMP + 48 H+ + Stearoyllipoteichoic acid (n=24), linked, D-alanine substituted | cytosol | - | 1423738_._3_._peg_._170 | -
rxn10300_c: stearoyl-lipoteichoic acid synthesis (n=24), linked, glucose substituted | 24 UDP-glucose + Stearoyllipoteichoic acid (n=24), linked, unsubstituted -> 24 UDP + Stearoyllipoteichoic acid (n=24), linked, glucose substituted | cytosol | 2.4.1.52 | - | -
rxn10309_c: stearoyl-lipoteichoic acid synthesis (n=24), linked, N-acetylglucosamine substituted | 24 UDP-N-acetylglucosamine + Stearoyllipoteichoic acid (n=24), linked, unsubstituted -> 24 UDP + Stearoyllipoteichoic acid (n=24), linked, N-acetyl-D-glucosamine | cytosol | 2.7.8.- | - | -
rxn08976_c: quinone reductase | NADH + H+ + 2-Demethylmenaquinone 8 -> NAD + 2-Demethylmenaquinol 8 | cytosol | 1.6.5.2, 1.6.5.3 | 1423738_._3_._peg_._847 | -
rxn02703_c: ATP:sedoheptulose 1-phosphotransferase | ATP + Volemulose <-> ADP + Sedoheptulose 1-phosphate | cytosol | 2.7.1.3 | 1423738_._3_._peg_._603 | -
rxn08521_c: reduced-riboflavin:NAD+ oxidoreductase | NADH + 2 H+ + Riboflavin <-> NAD + Reduced riboflavin | cytosol | 1.5.1.30, 1.5.1.41 | 1423738_._3_._peg_._996 | -